output_orthofinder_from_sf301 (PaulineGHG/aucomana): gluconeogenesis II (Methanobacterium thermoautotrophicum)
Organism: an organism or community that the file does not name
8 reactions and 9 genes.

1. enolase
   2-phospho-D-glycerate ⇌ H2O + phosphoenolpyruvate  (cytosol)
   Genes: EcHS_A2923

2. phosphoenolpyruvate carboxylase
   phosphoenolpyruvate + hydrogencarbonate → phosphate + oxaloacetate  (cytosol)
   Genes: EcHS_A4190

3. pyruvate kinase I
   H+ + phosphoenolpyruvate + ADP → ATP + pyruvate  (cytosol)
   Genes: (EcHS_A1947) or (EcHS_A1757)

4. phosphoenolpyruvate synthase
   H2O + ATP + pyruvate ⇌ 2 H+ + phosphate + phosphoenolpyruvate + AMP  (cytosol)
   Genes: EcHS_A1781

5. putative 2,3-bisphosphoglycerate-independent phosphoglycerate mutase
   2-phospho-D-glycerate ⇌ 3-phospho-D-glycerate  (cytosol)
   Genes: EcHS_A3824

6. fructose-bisphosphate aldolase, class II
   β-D-fructose 1,6-bisphosphate ⇌ glycerone phosphate + D-glyceraldehyde 3-phosphate  (cytosol)
   Genes: EcHS_A3083

7. triosephosphate isomerase
   D-glyceraldehyde 3-phosphate ⇌ glycerone phosphate  (cytosol)
   Genes: EcHS_A4150

8. glucosephosphate isomerase
   D-glucopyranose 6-phosphate ⇌ β-D-fructofuranose 6-phosphate  (cytosol)
   Genes: EcHS_A4264

Genes: EcHS_A2923, EcHS_A3824, EcHS_A3083, EcHS_A4190, EcHS_A1947, EcHS_A1757, EcHS_A1781, EcHS_A4264, EcHS_A4150